Path2Models BMID000000141412: Limonene and pinene degradation
Organism: Staphylococcus aureus (strain JH9)
1 reaction and 3 genes.
The model assigns no subsystems; reactions are grouped by the KEGG pathway of their KEGG reaction, so a group may be only a fragment of its pathway. Arrows are two-way because the pipeline did not curate directions.

- H2O + perillyl aldehyde + NAD(+) <=> 2 H(+) + NADH(2-) + perillate in the intracellular. Aldehyde:NAD+ oxidoreductase (EC 1.2.1.3), encoded by SaurJH9_0153 or SaurJH9_1977 or SaurJH9_2158.